One subsystem of 1765219.0 (lanl/friendlyNets), a genome-scale metabolic model of Bifidobacterium eulemuris: 8 reactions and 6 genes.
The model file names no subsystems; reactions are grouped by the subsystem or pathway that their identifiers have in BiGG, VMH, KEGG or MetaCyc, so a group may be only a fragment of its pathway.

reaction | equation | compartment | EC | gene rule | PMID
CoA:apo-[acyl-carrier-protein] pantetheinephosphotransferase | apo-ACP + CoA <-> Adenosine 3-5-bisphosphate + ACP | cytosol | 2.7.8.-, 2.7.8.7 | QOL32557.1 | -
ATP:pantothenate 4'-phosphotransferase | PAN + ATP -> 4-phosphopantothenate + ADP + H+ | cytosol | 2.7.1.33 | QOL31836.1 | -
ATP:pantothenate 4'-phosphotransferase | N-Pantothenoylcysteine + ATP -> (R)-4'-Phosphopantothenoyl-L-cysteine + ADP + H+ | cytosol | 2.7.1.33 | QOL31836.1 | -
ATP:pantothenate 4'-phosphotransferase | Pantetheine + ATP -> ADP + H+ + Phosphopantetheine | cytosol | 2.7.1.33, 2.7.1.34 | QOL31836.1 | -
ATP:pantetheine-4'-phosphate adenylyltransferase | Phosphopantetheine + ATP -> PPi + Dephospho-CoA | cytosol | 2.7.7.3 | QOL32608.1 | -
ATP:dephospho-CoA 3'-phosphotransferase | Dephospho-CoA + ATP -> ADP + CoA + H+ | cytosol | 2.7.1.24 | QOL31477.1 | -
2,3-Dihydroxy-3-methylbutanoate:NADP+ oxidoreductase (isomerizing) | ALCTT + NADPH + H+ <-> NADP + 2,3-Dihydroxy-isovalerate | cytosol | 1.1.1.86 | QOL32200.1 | -
2,3-Dihydroxy-3-methylbutanoate hydro-lyase | 2,3-Dihydroxy-isovalerate -> 3-Methyl-2-oxobutanoate + H2O | cytosol | 4.2.1.9 | QOL31641.1 | -

Genes: QOL31641.1, QOL31477.1, QOL32608.1, QOL32557.1, QOL31836.1, QOL32200.1

Subsystem: Pantothenate and CoA biosynthesis